A KEGG organism pathway
Organism: Clostridium kluyveri NBRC 12016 (Prokaryotes > Bacteria > Clostridia > Clostridium) (part 3 of 5)
Genes are placed on KEGG's reference pathway by orthology. The organism may not use every step.

## Reaction sequence 44
9. L-Homocysteine <=> L-Methionine. 5-Methyltetrahydrofolate + L-Homocysteine <=> Tetrahydrofolate + L-Methionine (R00946, EC 2.1.1.13). Catalysed by 5-methyltetrahydrofolate--homocysteine methyltransferase: CKR_0880; methionine synthase / methylenetetrahydrofolate reductase (NADH): CKR_1635. Alternatively: 5-Methyltetrahydropteroyltri-L-glutamate + L-Homocysteine <=> Tetrahydropteroyltri-L-glutamate + L-Methionine (R04405, EC 2.1.1.14). Catalysed by 5-methyltetrahydropteroyltriglutamate--homocysteine methyltransferase: CKR_1636.

## Reaction sequence 45 (genes listed for only part of it)
1. GTP <=> 2,5-Diamino-6-(5-phospho-D-ribosylamino)pyrimidin-4(3H)-one. GTP + 4 H2O <=> Formate + 2,5-Diamino-6-(5-phospho-D-ribosylamino)pyrimidin-4(3H)-one + 2 Orthophosphate (R00425, EC 3.5.4.25). Catalysed by 3,4-dihydroxy 2-butanone 4-phosphate synthase / GTP cyclohydrolase II: CKR_1902.
2. 2,5-Diamino-6-(5-phospho-D-ribosylamino)pyrimidin-4(3H)-one <=> 5-Amino-6-(5'-phosphoribosylamino)uracil. 2,5-Diamino-6-(5-phospho-D-ribosylamino)pyrimidin-4(3H)-one + H2O <=> 5-Amino-6-(5'-phosphoribosylamino)uracil + Ammonia (R03459, EC 3.5.4.26). Catalysed by diaminohydroxyphosphoribosylaminopyrimidine deaminase / 5-amino-6-(5-phosphoribosylamino)uracil reductase: CKR_1904.
3. 5-Amino-6-(5'-phosphoribosylamino)uracil <=> 5-Amino-6-(5'-phospho-D-ribitylamino)uracil. 5-Amino-6-(5'-phospho-D-ribitylamino)uracil + NADP+ <=> 5-Amino-6-(5'-phosphoribosylamino)uracil + NADPH + H+ (R03458, EC 1.1.1.193). Catalysed by diaminohydroxyphosphoribosylaminopyrimidine deaminase / 5-amino-6-(5-phosphoribosylamino)uracil reductase: CKR_1904.
4. 5-Amino-6-(5'-phospho-D-ribitylamino)uracil <=> 5-Amino-6-(1-D-ribitylamino)uracil. Reaction R07280. No gene is listed for this step.
5. New starting compound: D-Ribulose 5-phosphate <=> L-3,4-Dihydroxybutan-2-one 4-phosphate. D-Ribulose 5-phosphate <=> L-3,4-Dihydroxybutan-2-one 4-phosphate + Formate (R07281, EC 4.1.99.12). Catalysed by 3,4-dihydroxy 2-butanone 4-phosphate synthase / GTP cyclohydrolase II: CKR_1902.
6. 5-Amino-6-(1-D-ribitylamino)uracil + L-3,4-Dihydroxybutan-2-one 4-phosphate <=> 6,7-Dimethyl-8-(D-ribityl)lumazine. 5-Amino-6-(1-D-ribitylamino)uracil + L-3,4-Dihydroxybutan-2-one 4-phosphate <=> 6,7-Dimethyl-8-(D-ribityl)lumazine + 2 H2O + Orthophosphate (R04457, EC 2.5.1.78). Catalysed by 6,7-dimethyl-8-ribityllumazine synthase: CKR_1901.
7. 6,7-Dimethyl-8-(D-ribityl)lumazine <=> Riboflavin. 2 6,7-Dimethyl-8-(D-ribityl)lumazine <=> Riboflavin + 5-Amino-6-(1-D-ribitylamino)uracil (R00066, EC 2.5.1.9). Catalysed by riboflavin synthase: CKR_1903.
8. Riboflavin <=> FMN. ATP + Riboflavin <=> ADP + FMN (R00549, EC 2.7.1.26). Catalysed by riboflavin kinase / FMN adenylyltransferase: CKR_1330.
9. FMN <=> FAD. ATP + FMN <=> Diphosphate + FAD (R00161, EC 2.7.7.2). Catalysed by riboflavin kinase / FMN adenylyltransferase: CKR_1330.

## Reaction sequence 46 (genes listed for only part of it)
1. D-Glyceraldehyde 3-phosphate + Pyruvate <=> 1-Deoxy-D-xylulose 5-phosphate. Pyruvate + D-Glyceraldehyde 3-phosphate <=> 1-Deoxy-D-xylulose 5-phosphate + CO2 (R05636, EC 2.2.1.7). Catalysed by 1-deoxy-D-xylulose-5-phosphate synthase: CKR_1128.
2. 1-Deoxy-D-xylulose 5-phosphate <=> 2-C-Methyl-D-erythritol 4-phosphate. 2-C-Methyl-D-erythritol 4-phosphate + NADP+ <=> 1-Deoxy-D-xylulose 5-phosphate + NADPH + H+ (R05688, EC 1.1.1.267). Catalysed by 1-deoxy-D-xylulose-5-phosphate reductoisomerase: CKR_1318.
3. 2-C-Methyl-D-erythritol 4-phosphate <=> 4-(Cytidine 5'-diphospho)-2-C-methyl-D-erythritol. 2-C-Methyl-D-erythritol 4-phosphate + CTP <=> 4-(Cytidine 5'-diphospho)-2-C-methyl-D-erythritol + Diphosphate (R05633, EC 2.7.7.60). Catalysed by 2-C-methyl-D-erythritol 4-phosphate cytidylyltransferase: CKR_0161.
4. 4-(Cytidine 5'-diphospho)-2-C-methyl-D-erythritol <=> 2-Phospho-4-(cytidine 5'-diphospho)-2-C-methyl-D-erythritol. 4-(Cytidine 5'-diphospho)-2-C-methyl-D-erythritol + ATP <=> 2-Phospho-4-(cytidine 5'-diphospho)-2-C-methyl-D-erythritol + ADP (R05634, EC 2.7.1.148). Catalysed by 4-diphosphocytidyl-2-C-methyl-D-erythritol kinase: CKR_3288.
5. 2-Phospho-4-(cytidine 5'-diphospho)-2-C-methyl-D-erythritol <=> 2-C-Methyl-D-erythritol 2,4-cyclodiphosphate. 2-Phospho-4-(cytidine 5'-diphospho)-2-C-methyl-D-erythritol <=> 2-C-Methyl-D-erythritol 2,4-cyclodiphosphate + CMP (R05637, EC 4.6.1.12). Catalysed by 2-C-methyl-D-erythritol 2,4-cyclodiphosphate synthase: CKR_3336.
6. 2-C-Methyl-D-erythritol 2,4-cyclodiphosphate <=> 1-Hydroxy-2-methyl-2-butenyl 4-diphosphate. 2-C-Methyl-D-erythritol 2,4-cyclodiphosphate + 2 Reduced ferredoxin <=> 1-Hydroxy-2-methyl-2-butenyl 4-diphosphate + H2O + 2 Oxidized ferredoxin (R08689, EC 1.17.7.1). Catalysed by (E)-4-hydroxy-3-methylbut-2-enyl-diphosphate synthase: CKR_1320. Alternatively: 1-Hydroxy-2-methyl-2-butenyl 4-diphosphate + H2O + Oxidized flavodoxin <=> 2-C-Methyl-D-erythritol 2,4-cyclodiphosphate + Reduced flavodoxin (R10859, EC 1.17.7.3). Catalysed by (E)-4-hydroxy-3-methylbut-2-enyl-diphosphate synthase: CKR_1320.
7. 1-Hydroxy-2-methyl-2-butenyl 4-diphosphate <=> Isopentenyl diphosphate. 1-Hydroxy-2-methyl-2-butenyl 4-diphosphate + 2 Reduced ferredoxin + 2 H+ <=> Isopentenyl diphosphate + 2 Oxidized ferredoxin + H2O (R05884, EC 1.17.7.4). Catalysed by 4-hydroxy-3-methylbut-2-en-1-yl diphosphate reductase: CKR_1457.
8. Isopentenyl diphosphate <=> Dimethylallyl diphosphate. Reaction R01123. No gene is listed for this step.

## Reaction sequence 47 (genes listed for only part of it)
1. Sulfur-carrier protein <=> Adenylyl-[sulfur-carrier protein]. Sulfur-carrier protein + ATP <=> Adenylyl-[sulfur-carrier protein] + Diphosphate (R07459, EC 2.7.7.73). Catalysed by sulfur carrier protein ThiS adenylyltransferase: CKR_1523.
2. Adenylyl-[sulfur-carrier protein] <=> Thiocarboxy-[sulfur-carrier protein]. [Enzyme]-S-sulfanylcysteine + Adenylyl-[sulfur-carrier protein] + Reduced acceptor <=> AMP + Thiocarboxy-[sulfur-carrier protein] + [Enzyme]-cysteine + Acceptor (R07461, EC 2.8.1.4). Catalysed by tRNA uracil 4-sulfurtransferase: CKR_0733.
3. New starting compound: L-Tyrosine <=> Iminoglycine. L-Tyrosine + S-Adenosyl-L-methionine + Reduced acceptor <=> Iminoglycine + 4-Cresol + 5'-Deoxyadenosine + L-Methionine + Acceptor (R10246, EC 4.1.99.19). Catalysed by 2-iminoacetate synthase: CKR_1521, CKR_3381.
4. 1-Deoxy-D-xylulose 5-phosphate + Iminoglycine + Thiocarboxy-[sulfur-carrier protein] <=> 2-[(2R,5Z)-2-Carboxy-4-methylthiazol-5(2H)-ylidene]ethyl phosphate. 1-Deoxy-D-xylulose 5-phosphate + Iminoglycine + Thiocarboxy-[sulfur-carrier protein] <=> 2-[(2R,5Z)-2-Carboxy-4-methylthiazol-5(2H)-ylidene]ethyl phosphate + Sulfur-carrier protein + 2 H2O (R10247, EC 2.8.1.10). Catalysed by thiazole synthase: CKR_1522.
5. 2-[(2R,5Z)-2-Carboxy-4-methylthiazol-5(2H)-ylidene]ethyl phosphate <=> 2-(2-Carboxy-4-methylthiazol-5-yl)ethyl phosphate. Reaction R09977. No gene is listed for this step.
6. New starting compound: Aminoimidazole ribotide <=> 4-Amino-2-methyl-5-(phosphooxymethyl)pyrimidine. Aminoimidazole ribotide + S-Adenosyl-L-methionine <=> 4-Amino-2-methyl-5-(phosphooxymethyl)pyrimidine + 5'-Deoxyadenosine + L-Methionine + Formate + CO (R03472, EC 4.1.99.17). Catalysed by phosphomethylpyrimidine synthase: CKR_1649.
7. 4-Amino-2-methyl-5-(phosphooxymethyl)pyrimidine <=> 4-Amino-5-hydroxymethyl-2-methylpyrimidine diphosphate. Reaction R04509 (CKR_2589), as in step 3 of reaction sequence 29.
8. 4-Amino-5-hydroxymethyl-2-methylpyrimidine diphosphate + 2-(2-Carboxy-4-methylthiazol-5-yl)ethyl phosphate <=> Thiamin monophosphate. 4-Amino-5-hydroxymethyl-2-methylpyrimidine diphosphate + 2-(2-Carboxy-4-methylthiazol-5-yl)ethyl phosphate <=> Thiamin monophosphate + Diphosphate + CO2 (R10712, EC 2.5.1.3). Catalysed by thiamine-phosphate pyrophosphorylase: CKR_2587.
9. Thiamin monophosphate <=> Thiamin diphosphate. Reaction R00617. No gene is listed for this step.

## Reaction sequence 48 (genes listed for only part of it)
1. L-Glutamyl-tRNA(Glu) <=> (S)-4-Amino-5-oxopentanoate. L-Glutamyl-tRNA(Glu) + NADPH + H+ <=> (S)-4-Amino-5-oxopentanoate + tRNA(Glu) + NADP+ (R04109, EC 1.2.1.70). Catalysed by glutamyl-tRNA reductase: CKR_0583.
2. (S)-4-Amino-5-oxopentanoate <=> 5-Aminolevulinate. 5-Aminolevulinate <=> (S)-4-Amino-5-oxopentanoate (R02272, EC 5.4.3.8). Catalysed by glutamate-1-semialdehyde 2,1-aminomutase: CKR_0584.
3. 5-Aminolevulinate <=> Porphobilinogen. 2 5-Aminolevulinate <=> Porphobilinogen + 2 H2O (R00036, EC 4.2.1.24). Catalysed by porphobilinogen synthase: CKR_0635.
4. Porphobilinogen <=> Hydroxymethylbilane. 4 Porphobilinogen + H2O <=> Hydroxymethylbilane + 4 Ammonia (R00084, EC 2.5.1.61). Catalysed by hydroxymethylbilane synthase: CKR_0640.
5. Hydroxymethylbilane <=> Uroporphyrinogen III. Hydroxymethylbilane <=> Uroporphyrinogen III + H2O (R03165, EC 4.2.1.75). Catalysed by uroporphyrinogen III methyltransferase / synthase: CKR_0641.
6. Uroporphyrinogen III <=> Precorrin 2. Reaction R03194 (CKR_0641), as in step 1 of reaction sequence 2.
7. Precorrin 2 <=> Sirohydrochlorin. Reaction R03947 (CKR_2579), as in step 2 of reaction sequence 2.
8. Sirohydrochlorin <=> Siroheme. Reaction R02864. No gene is listed for this step.

## Reaction sequence 49 (genes listed for only part of it)
1. Uroporphyrinogen III <=> Precorrin 2. Reaction R03194 (CKR_0641), as in step 1 of reaction sequence 2.
2. Precorrin 2 <=> Precorrin 3A. S-Adenosyl-L-methionine + Precorrin 2 <=> S-Adenosyl-L-homocysteine + Precorrin 3A + H+ (R03948, EC 2.1.1.130). Catalysed by precorrin-2/cobalt-factor-2 C20-methyltransferase: CKR_0649.
3. Precorrin 3A <=> Precorrin 3B. Reaction R05217. No gene is listed for this step.
4. Precorrin 3B <=> Precorrin 4. S-Adenosyl-L-methionine + Precorrin 3B <=> S-Adenosyl-L-homocysteine + Precorrin 4 (R05180, EC 2.1.1.131). Catalysed by precorrin-3B C17-methyltransferase / cobalt-factor III methyltransferase: CKR_0652.
5. Precorrin 4 <=> Precorrin 5. S-Adenosyl-L-methionine + Precorrin 4 <=> S-Adenosyl-L-homocysteine + Precorrin 5 (R05181, EC 2.1.1.133). Catalysed by precorrin-4/cobalt-precorrin-4 C11-methyltransferase: CKR_0650.
6. Precorrin 5 <=> Precorrin 6X. Reaction R05219. No gene is listed for this step.
7. Precorrin 6X <=> Precorrin 6Y. Precorrin 6Y + NADP+ <=> Precorrin 6X + NADPH + H+ (R05150, EC 1.3.1.54). Catalysed by precorrin-6A/cobalt-precorrin-6A reductase: CKR_0651.
8. Precorrin 6Y <=> Precorrin 8X. Reaction R05149. No gene is listed for this step.
9. Precorrin 8X <=> Hydrogenobyrinate (R05177, EC 5.4.99.61). Catalysed by precorrin-8X/cobalt-precorrin-8 methylmutase: CKR_0645.
10. Hydrogenobyrinate <=> Hydrogenobyrinate a,c diamide. Hydrogenobyrinate + 2 L-Glutamine + 2 ATP + 2 H2O <=> Hydrogenobyrinate a,c diamide + 2 Orthophosphate + 2 L-Glutamate + 2 ADP (R05224, EC 6.3.5.9). Catalysed by cobyrinic acid a,c-diamide synthase: CKR_0644.
11. Hydrogenobyrinate a,c diamide <=> Cob(II)yrinate a,c diamide. Reaction R05227. No gene is listed for this step.

## Reaction sequence 50 (genes listed for only part of it)
1. Phosphoenolpyruvate + D-Erythrose 4-phosphate <=> 2-Dehydro-3-deoxy-D-arabino-heptonate 7-phosphate. Phosphoenolpyruvate + D-Erythrose 4-phosphate + H2O <=> 2-Dehydro-3-deoxy-D-arabino-heptonate 7-phosphate + Orthophosphate (R01826, EC 2.5.1.54). Catalysed by 3-deoxy-7-phosphoheptulonate synthase: CKR_2586; 3-deoxy-7-phosphoheptulonate synthase: CKR_0701.
2. 2-Dehydro-3-deoxy-D-arabino-heptonate 7-phosphate <=> 3-Dehydroquinate. 2-Dehydro-3-deoxy-D-arabino-heptonate 7-phosphate <=> 3-Dehydroquinate + Orthophosphate (R03083, EC 4.2.3.4). Catalysed by 3-dehydroquinate synthase: CKR_0703.
3. 3-Dehydroquinate <=> 3-Dehydroshikimate. 3-Dehydroquinate <=> 3-Dehydroshikimate + H2O (R03084, EC 4.2.1.10). Catalysed by 3-dehydroquinate dehydratase I: CKR_0911.
4. 3-Dehydroshikimate <=> Shikimate. Reaction R02413. No gene is listed for this step.
5. Shikimate <=> Shikimate 3-phosphate. ATP + Shikimate <=> ADP + Shikimate 3-phosphate (R02412, EC 2.7.1.71). Catalysed by shikimate kinase: CKR_0708.
6. Shikimate 3-phosphate <=> 5-O-(1-Carboxyvinyl)-3-phosphoshikimate. Phosphoenolpyruvate + Shikimate 3-phosphate <=> Orthophosphate + 5-O-(1-Carboxyvinyl)-3-phosphoshikimate (R03460, EC 2.5.1.19). Catalysed by 3-phosphoshikimate 1-carboxyvinyltransferase: CKR_0704.
7. 5-O-(1-Carboxyvinyl)-3-phosphoshikimate <=> Chorismate. 5-O-(1-Carboxyvinyl)-3-phosphoshikimate <=> Chorismate + Orthophosphate (R01714, EC 4.2.3.5). Catalysed by chorismate synthase: CKR_0705.

## Reaction sequence 51
1. Uracil <=> 5,6-Dihydrouracil. 5,6-Dihydrouracil + NAD+ <=> Uracil + NADH + H+ (R00977, EC 1.3.1.1). Catalysed by dihydropyrimidine dehydrogenase (NAD+) subunit PreA: CKR_2115.
2. 5,6-Dihydrouracil <=> 3-Ureidopropionate. 5,6-Dihydrouracil + H2O <=> 3-Ureidopropionate (R02269, EC 3.5.2.2). Catalysed by dihydropyrimidinase: CKR_2117.
3. 3-Ureidopropionate <=> beta-Alanine. 3-Ureidopropionate + H2O <=> beta-Alanine + CO2 + Ammonia (R00905, EC 3.5.1.6). Catalysed by beta-ureidopropionase / N-carbamoyl-L-amino-acid hydrolase: CKR_2119.
4. New starting compound: Thymine <=> (R)-5,6-Dihydrothymine. (R)-5,6-Dihydrothymine + NAD+ <=> Thymine + NADH + H+ (R11026, EC 1.3.1.1). Catalysed by dihydropyrimidine dehydrogenase (NAD+) subunit PreA: CKR_2115.
5. (R)-5,6-Dihydrothymine <=> (R)-3-Ureidoisobutyrate. (R)-5,6-Dihydrothymine + H2O <=> (R)-3-Ureidoisobutyrate (R03055, EC 3.5.2.2). Catalysed by dihydropyrimidinase: CKR_2117.
6. (R)-3-Ureidoisobutyrate <=> (R)-3-Amino-2-methylpropanoate. (R)-3-Ureidoisobutyrate + H2O <=> (R)-3-Amino-2-methylpropanoate + CO2 + Ammonia (R04666, EC 3.5.1.6). Catalysed by beta-ureidopropionase / N-carbamoyl-L-amino-acid hydrolase: CKR_2119.

## Reaction sequence 52 (genes listed for only part of it)
1. Malonyl-[acyl-carrier protein] <=> Malonyl-[acp] methyl ester. Reaction R09543. No gene is listed for this step.
2. Malonyl-[acp] methyl ester <=> 3-Ketoglutaryl-[acp] methyl ester. Malonyl-[acp] methyl ester + Malonyl-[acyl-carrier protein] <=> 3-Ketoglutaryl-[acp] methyl ester + CO2 + Acyl-carrier protein (R10115, EC 2.3.1.179). Catalysed by 3-oxoacyl-[acyl-carrier-protein] synthase II: CKR_0083.
3. 3-Ketoglutaryl-[acp] methyl ester <=> 3-Hydroxyglutaryl-[acp] methyl ester. 3-Ketoglutaryl-[acp] methyl ester + NADPH + H+ <=> 3-Hydroxyglutaryl-[acp] methyl ester + NADP+ (R10116, EC 1.1.1.100). Catalysed by 3-oxoacyl-[acyl-carrier protein] reductase: CKR_0082, CKR_0698, CKR_1841.
4. 3-Hydroxyglutaryl-[acp] methyl ester <=> Enoylglutaryl-[acp] methyl ester. 3-Hydroxyglutaryl-[acp] methyl ester <=> Enoylglutaryl-[acp] methyl ester + H2O (R10117, EC 4.2.1.59). Catalysed by 3-hydroxyacyl-[acyl-carrier-protein] dehydratase: CKR_0085.
5. Enoylglutaryl-[acp] methyl ester <=> Glutaryl-[acp] methyl ester. Reaction R10118. No gene is listed for this step.
6. Glutaryl-[acp] methyl ester <=> 3-Ketopimeloyl-[acp] methyl ester. Glutaryl-[acp] methyl ester + Malonyl-[acyl-carrier protein] <=> 3-Ketopimeloyl-[acp] methyl ester + CO2 + Acyl-carrier protein (R10119, EC 2.3.1.179). Catalysed by 3-oxoacyl-[acyl-carrier-protein] synthase II: CKR_0083.
7. 3-Ketopimeloyl-[acp] methyl ester <=> 3-Hydroxypimeloyl-[acp] methyl ester. 3-Ketopimeloyl-[acp] methyl ester + NADPH + H+ <=> 3-Hydroxypimeloyl-[acp] methyl ester + NADP+ (R10120, EC 1.1.1.100). Catalysed by 3-oxoacyl-[acyl-carrier protein] reductase: CKR_0082, CKR_0698, CKR_1841.
8. 3-Hydroxypimeloyl-[acp] methyl ester <=> Enoylpimeloyl-[acp] methyl ester. 3-Hydroxypimeloyl-[acp] methyl ester <=> Enoylpimeloyl-[acp] methyl ester + H2O (R10121, EC 4.2.1.59). Catalysed by 3-hydroxyacyl-[acyl-carrier-protein] dehydratase: CKR_0085.
9. Enoylpimeloyl-[acp] methyl ester <=> Pimeloyl-[acyl-carrier protein] methyl ester. Reaction R10122. No gene is listed for this step.
10. Pimeloyl-[acyl-carrier protein] methyl ester <=> Pimeloyl-[acyl-carrier protein]. Reaction R09725. No gene is listed for this step.

## Reaction sequence 53 (genes listed for only part of it)
1. UDP <=> dUDP. Reaction R02018. No gene is listed for this step.
2. dUDP <=> dUTP. ATP + dUDP <=> ADP + dUTP (R02331, EC 2.7.4.6). Catalysed by nucleoside-diphosphate kinase: CKR_1510.
3. dUTP <=> dUMP. dUTP + H2O <=> dUMP + Diphosphate (R02100, EC 3.6.1.23). Catalysed by dUTP diphosphatase: CKR_1042.
4. dUMP <=> dTMP. 5,10-Methylenetetrahydrofolate + dUMP + NADPH + H+ <=> Tetrahydrofolate + dTMP + NADP+ (R06613, EC 2.1.1.148). Catalysed by thymidylate synthase (FAD): CKR_1938.
5. dTMP <=> dTDP. ATP + dTMP <=> ADP + dTDP (R02094, EC 2.7.4.9). Catalysed by dTMP kinase: CKR_3356.
6. dTDP <=> dTTP. ATP + dTDP <=> ADP + dTTP (R02093, EC 2.7.4.6). Catalysed by nucleoside-diphosphate kinase: CKR_1510.

## Reaction sequence 54 (genes listed for only part of it)
1. ADP <=> dADP. Reaction R02017. No gene is listed for this step.
2. dADP <=> dATP. ATP + dADP <=> ADP + dATP (R01137, EC 2.7.4.6). Catalysed by nucleoside-diphosphate kinase: CKR_1510.
3. New starting compound: GDP <=> dGDP. Reaction R02019. No gene is listed for this step.
4. dGDP <=> dGTP. ATP + dGDP <=> ADP + dGTP (R01857, EC 2.7.4.6). Catalysed by nucleoside-diphosphate kinase: CKR_1510.
5. New starting compound: CDP <=> dCDP. Reaction R02024. No gene is listed for this step.
6. dCDP <=> dCTP. ATP + dCDP <=> ADP + dCTP (R02326, EC 2.7.4.6). Catalysed by nucleoside-diphosphate kinase: CKR_1510.
7. New starting compound: UDP <=> dUDP. Reaction R02018. No gene is listed for this step.
8. dUDP <=> dUTP. Reaction R02331 (CKR_1510), as in step 2 of reaction sequence 53.

## Reaction sequence 55 (genes listed for only part of it)
1. Sulfate <=> Adenylyl sulfate. ATP + Sulfate <=> Diphosphate + Adenylyl sulfate (R00529, EC 2.7.7.4). Catalysed by bifunctional enzyme CysN/CysC: CKR_1667; sulfate adenylyltransferase subunit 2: CKR_1668.
2. Adenylyl sulfate <=> 3'-Phosphoadenylyl sulfate. ATP + Adenylyl sulfate <=> ADP + 3'-Phosphoadenylyl sulfate (R00509, EC 2.7.1.25). Catalysed by adenylylsulfate kinase: CKR_1671; bifunctional enzyme CysN/CysC: CKR_1667.
3. 3'-Phosphoadenylyl sulfate <=> Sulfite. Reaction R02021. No gene is listed for this step.
4. Sulfite <=> Hydrogen sulfide. Hydrogen sulfide + 3 NADP+ + 3 H2O <=> Sulfite + 3 NADPH + 3 H+ (R00858, EC 1.8.1.2). Catalysed by anaerobic sulfite reductase subunit C: CKR_0846. Alternatively: Hydrogen sulfide + 6 Oxidized ferredoxin + 3 H2O <=> Sulfite + 6 Reduced ferredoxin + 6 H+ (R00859, EC 1.8.7.1). Catalysed by sulfite reductase (ferredoxin): CKR_1680.

## Reaction sequence 56 (genes listed for only part of it)
1. AMP <=> IMP. Reaction R00181. No gene is listed for this step.
2. IMP <=> Inosine. IMP + H2O <=> Inosine + Orthophosphate (R01126, EC 3.1.3.5). Catalysed by 5'/3'-nucleotidase: CKR_0901.
3. From the substrate of step 1: AMP <=> Adenosine. AMP + H2O <=> Adenosine + Orthophosphate (R00183, EC 3.1.3.5). Catalysed by 5'/3'-nucleotidase: CKR_0901.
4. Adenosine <=> Inosine. Adenosine + H2O <=> Inosine + Ammonia (R01560, EC 3.5.4.4). Catalysed by adenosine deaminase: CKR_0749; purine-nucleoside/S-methyl-5'-thioadenosine phosphorylase / adenosine deaminase: CKR_1241.
5. Inosine <=> Hypoxanthine. Inosine + Orthophosphate <=> Hypoxanthine + alpha-D-Ribose 1-phosphate (R01863, EC 2.4.2.1). Catalysed by purine-nucleoside phosphorylase: CKR_1495; purine-nucleoside/S-methyl-5'-thioadenosine phosphorylase / adenosine deaminase: CKR_1241; purine/pyrimidine-nucleoside phosphorylase: CKR_0279.
6. Hypoxanthine <=> Xanthine. Reaction R01768 or R01769. No gene is listed for this step.
7. Xanthine <=> Urate. Reaction R02103 or R02107. No gene is listed for this step.

## Reaction sequence 57
1. Chorismate <=> Prephenate (R01715, EC 5.4.99.5). Catalysed by chorismate mutase: CKR_0771; chorismate mutase / prephenate dehydratase: CKR_0706.
2. Prephenate <=> Phenylpyruvate. Prephenate <=> Phenylpyruvate + H2O + CO2 (R01373, EC 4.2.1.51). Catalysed by chorismate mutase / prephenate dehydratase: CKR_0706.
3. Phenylpyruvate <=> L-Phenylalanine. L-Phenylalanine + 2-Oxoglutarate <=> Phenylpyruvate + L-Glutamate (R00694, EC 2.6.1.1, 2.6.1.9). Catalysed by aspartate aminotransferase: CKR_1346, CKR_1460; histidinol-phosphate aminotransferase: CKR_1192; aspartate aminotransferase: CKR_0802.

## Reaction sequence 58
1. Chorismate <=> Prephenate. Reaction R01715 (CKR_0771, CKR_0706), as in step 1 of reaction sequence 57.
2. Prephenate <=> 3-(4-Hydroxyphenyl)pyruvate. Prephenate + NAD+ <=> 3-(4-Hydroxyphenyl)pyruvate + CO2 + NADH + H+ (R01728, EC 1.3.1.12). Catalysed by prephenate dehydrogenase: CKR_0702.
3. 3-(4-Hydroxyphenyl)pyruvate <=> L-Tyrosine. L-Tyrosine + 2-Oxoglutarate <=> 3-(4-Hydroxyphenyl)pyruvate + L-Glutamate (R00734, EC 2.6.1.1, 2.6.1.9). Catalysed by aspartate aminotransferase: CKR_1346, CKR_1460; histidinol-phosphate aminotransferase: CKR_1192; aspartate aminotransferase: CKR_0802.

## Reaction sequence 59
1. Dimethylallyl diphosphate + Isopentenyl diphosphate <=> Geranyl diphosphate. Dimethylallyl diphosphate + Isopentenyl diphosphate <=> Diphosphate + Geranyl diphosphate (R01658, EC 2.5.1.1). Catalysed by geranylgeranyl diphosphate synthase, type II: CKR_1127.
2. Geranyl diphosphate + Isopentenyl diphosphate <=> trans,trans-Farnesyl diphosphate. Geranyl diphosphate + Isopentenyl diphosphate <=> Diphosphate + trans,trans-Farnesyl diphosphate (R02003, EC 2.5.1.10). Catalysed by geranylgeranyl diphosphate synthase, type II: CKR_1127.
3. trans,trans-Farnesyl diphosphate + Isopentenyl diphosphate <=> Geranylgeranyl diphosphate. trans,trans-Farnesyl diphosphate + Isopentenyl diphosphate <=> Diphosphate + Geranylgeranyl diphosphate (R02061, EC 2.5.1.29). Catalysed by geranylgeranyl diphosphate synthase, type II: CKR_1127.

## Reaction sequence 60 (genes listed for only part of it)
1. L-Arginine <=> Agmatine. L-Arginine <=> Agmatine + CO2 (R00566, EC 4.1.1.19). Catalysed by arginine decarboxylase: CKR_2819.
2. Agmatine <=> Putrescine. Reaction R01157. No gene is listed for this step.
3. New starting compound: S-Adenosyl-L-methionine <=> S-Adenosylmethioninamine. S-Adenosyl-L-methionine + H+ <=> S-Adenosylmethioninamine + CO2 (R00178, EC 4.1.1.50). Catalysed by S-adenosylmethionine decarboxylase: CKR_1458.
4. S-Adenosylmethioninamine + Putrescine <=> Spermidine. S-Adenosylmethioninamine + Putrescine <=> 5'-Methylthioadenosine + Spermidine (R01920, EC 2.5.1.16). Catalysed by spermidine synthase: CKR_2795.

## Reaction sequence 61 (genes listed for only part of it)
1. Pimeloyl-[acyl-carrier protein] <=> 8-Amino-7-oxononanoate. Reaction R10124. No gene is listed for this step.
2. New starting compound: Pimeloyl-CoA <=> 8-Amino-7-oxononanoate. Reaction R03210. No gene is listed for this step.
3. 8-Amino-7-oxononanoate <=> 7,8-Diaminononanoate. S-Adenosyl-L-methionine + 8-Amino-7-oxononanoate <=> S-Adenosyl-4-methylthio-2-oxobutanoate + 7,8-Diaminononanoate (R03231, EC 2.6.1.62). Catalysed by adenosylmethionine---8-amino-7-oxononanoate aminotransferase: CKR_0851.
4. 7,8-Diaminononanoate <=> Dethiobiotin. ATP + 7,8-Diaminononanoate + CO2 <=> ADP + Orthophosphate + Dethiobiotin (R03182, EC 6.3.3.3). Catalysed by dethiobiotin synthetase: CKR_0850.
5. Dethiobiotin <=> Biotin. Dethiobiotin + Sulfur donor + 2 S-Adenosyl-L-methionine + 2 e- + 2 H+ <=> Biotin + 2 L-Methionine + 2 5'-Deoxyadenosine (R01078, EC 2.8.1.6). Catalysed by biotin synthase: CKR_0534, CKR_1576.

## Reaction sequence 62 (genes listed for only part of it)
1. Pyruvate <=> (R)-2-Methylmalate. Reaction R07399. No gene is listed for this step.
2. (R)-2-Methylmalate <=> 2-Methylmaleate. (R)-2-Methylmalate <=> 2-Methylmaleate + H2O (R03896, EC 4.2.1.35). Catalysed by 3-isopropylmalate/(R)-2-methylmalate dehydratase large subunit: CKR_1894; 3-isopropylmalate/(R)-2-methylmalate dehydratase small subunit: CKR_1893.
3. 2-Methylmaleate <=> D-erythro-3-Methylmalate. 2-Methylmaleate + H2O <=> D-erythro-3-Methylmalate (R03898, EC 4.2.1.35). Catalysed by 3-isopropylmalate/(R)-2-methylmalate dehydratase large subunit: CKR_1894; 3-isopropylmalate/(R)-2-methylmalate dehydratase small subunit: CKR_1893.
4. D-erythro-3-Methylmalate <=> 2-Oxobutanoate. 2-Oxobutanoate + CO2 + NADH + H+ <=> D-erythro-3-Methylmalate + NAD+ (R00994, EC 1.1.1.85). Catalysed by 3-isopropylmalate dehydrogenase: CKR_1892.

## Reaction sequence 63 (genes listed for only part of it)
1. L-Methionine <=> S-Adenosyl-L-methionine. Orthophosphate + Diphosphate + S-Adenosyl-L-methionine <=> ATP + L-Methionine + H2O (R00177, EC 2.5.1.6). Catalysed by S-adenosylmethionine synthetase: CKR_1518, CKR_2348, CKR_3244.
2. S-Adenosyl-L-methionine <=> S-Adenosyl-L-homocysteine. Reaction R10404. No gene is listed for this step.
3. S-Adenosyl-L-homocysteine <=> S-Ribosyl-L-homocysteine. S-Adenosyl-L-homocysteine + H2O <=> S-Ribosyl-L-homocysteine + Adenine (R00194, EC 3.2.2.9). Catalysed by adenosylhomocysteine nucleosidase: CKR_1095.
4. S-Ribosyl-L-homocysteine <=> L-Homocysteine. S-Ribosyl-L-homocysteine <=> (S)-4,5-Dihydroxypentane-2,3-dione + L-Homocysteine (R01291, EC 4.4.1.21). Catalysed by S-ribosylhomocysteine lyase: CKR_1449.
5. L-Homocysteine <=> L-Cystathionine. Reaction R10305. No gene is listed for this step.
6. L-Cystathionine <=> L-Cysteine. Reaction R01001. No gene is listed for this step.

## Reaction sequence 64
1. Starch <=> D-Glucose 1-phosphate. Starch + Orthophosphate <=> Amylose + D-Glucose 1-phosphate (R02111, EC 2.4.1.1). Catalysed by glycogen phosphorylase: CKR_1653, CKR_3084; pullulanase: CKR_3077.
2. D-Glucose 1-phosphate <=> D-Glucose 6-phosphate (R08639, EC 5.4.2.2). Catalysed by phosphoglucomutase: CKR_2818.

## Reaction sequence 65 (genes listed for only part of it)
1. GMP <=> Guanosine. GMP + H2O <=> Guanosine + Orthophosphate (R01227, EC 3.1.3.5). Catalysed by 5'/3'-nucleotidase: CKR_0901.
2. Guanosine <=> Guanine. Guanosine + Orthophosphate <=> Guanine + alpha-D-Ribose 1-phosphate (R02147, EC 2.4.2.1). Catalysed by purine-nucleoside phosphorylase: CKR_1495; purine-nucleoside/S-methyl-5'-thioadenosine phosphorylase / adenosine deaminase: CKR_1241; purine/pyrimidine-nucleoside phosphorylase: CKR_0279.
3. Guanine <=> Xanthine. Reaction R01676. No gene is listed for this step.
4. Xanthine <=> Urate. Reaction R02103 or R02107. No gene is listed for this step.

## Further reactions
Hexanoyl-CoA <=> trans-Hex-2-enoyl-CoA. Hexanoyl-CoA + FAD <=> trans-Hex-2-enoyl-CoA + FADH2 (R04751, EC 1.3.8.1). Catalysed by butyryl-CoA dehydrogenase: CKR_0400.
3-Oxohexanoyl-CoA <=> Butanoyl-CoA + Acetyl-CoA. Acetyl-CoA + Butanoyl-CoA <=> CoA + 3-Oxohexanoyl-CoA (R01177, EC 2.3.1.9). Catalysed by acetyl-CoA C-acetyltransferase: CKR_3261, CKR_3262, CKR_3263.
Butanoyl-CoA <=> Crotonoyl-CoA. Butanoyl-CoA + FAD <=> FADH2 + Crotonoyl-CoA (R01175, EC 1.3.8.1). Catalysed by butyryl-CoA dehydrogenase: CKR_0400.
Crotonoyl-CoA <=> (S)-3-Hydroxybutanoyl-CoA. (S)-3-Hydroxybutanoyl-CoA <=> Crotonoyl-CoA + H2O (R03026, EC 4.2.1.150). Catalysed by short-chain-enoyl-CoA hydratase: CKR_0399, CKR_2238.
Acetoacetyl-CoA <=> Acetyl-CoA. 2 Acetyl-CoA <=> CoA + Acetoacetyl-CoA (R00238, EC 2.3.1.9). Catalysed by acetyl-CoA C-acetyltransferase: CKR_3261, CKR_3262, CKR_3263.
Succinyl-CoA <=> Succinate semialdehyde. Succinyl-CoA + NADPH + H+ <=> Succinate semialdehyde + NADP+ + CoA (R09280, EC 1.2.1.76). Catalysed by succinate-semialdehyde dehydrogenase: CKR_2663.
4-Hydroxybutyryl-CoA <=> Crotonoyl-CoA. 4-Hydroxybutyryl-CoA <=> Crotonoyl-CoA + H2O (R10782, EC 4.2.1.120). Catalysed by 4-hydroxybutyryl-CoA dehydratase / vinylacetyl-CoA-Delta-isomerase: CKR_2668.
2-Hydroxymuconate <=> gamma-Oxalocrotonate (R03966, EC 5.3.2.6). Catalysed by 4-oxalocrotonate tautomerase: CKR_2539.
Acetaldehyde <=> Acetyl-CoA. Acetaldehyde + CoA + NAD+ <=> Acetyl-CoA + NADH + H+ (R00228, EC 1.2.1.10). Catalysed by acetaldehyde dehydrogenase (acetylating): CKR_0977, CKR_0979; acetaldehyde dehydrogenase / alcohol dehydrogenase: CKR_0980, CKR_1499.
2-Hydroxy-5-methyl-cis,cis-muconate <=> 2-Oxo-5-methyl-cis-muconate (R05389, EC 5.3.2.6). Catalysed by 4-oxalocrotonate tautomerase: CKR_2539.
Pyruvate <=> Phosphoenolpyruvate. ATP + Pyruvate + Orthophosphate <=> AMP + Phosphoenolpyruvate + Diphosphate (R00206, EC 2.7.9.1). Catalysed by pyruvate, orthophosphate dikinase: CKR_0833.
Pyruvate <=> Oxaloacetate. ATP + Pyruvate + HCO3- <=> ADP + Orthophosphate + Oxaloacetate (R00344, EC 6.4.1.1). Catalysed by pyruvate carboxylase: CKR_0392.
2-Oxoglutarate + Acetyl-CoA <=> (R)-2-Hydroxybutane-1,2,4-tricarboxylate. Acetyl-CoA + H2O + 2-Oxoglutarate <=> (R)-2-Hydroxybutane-1,2,4-tricarboxylate + CoA (R00271, EC 2.3.3.14). Catalysed by homocitrate synthase NifV: CKR_1630, CKR_1631.
(R)-3-Hydroxybutanoyl-CoA <=> Crotonoyl-CoA. (R)-3-Hydroxybutanoyl-CoA <=> Crotonoyl-CoA + H2O (R03027, EC 4.2.1.55). Catalysed by 3-hydroxybutyryl-CoA dehydratase: CKR_2670.
2-Oxoglutarate <=> L-Glutamate. L-Glutamate + NADP+ + H2O <=> 2-Oxoglutarate + Ammonia + NADPH + H+ (R00248, EC 1.4.1.13, 1.4.1.4). Catalysed by glutamate dehydrogenase (NADP+): CKR_2695; glutamate synthase (NADPH) small chain: CKR_0405, CKR_1504.
L-Glutamate <=> L-threo-3-Methylaspartate. L-threo-3-Methylaspartate <=> L-Glutamate (R00262, EC 5.4.99.1). Catalysed by methylaspartate mutase epsilon subunit: CKR_0253.
D-Erythrose 4-phosphate + Glycerone phosphate <=> Sedoheptulose 1,7-bisphosphate. Sedoheptulose 1,7-bisphosphate <=> Glycerone phosphate + D-Erythrose 4-phosphate (R01829, EC 4.1.2.13). Catalysed by fructose-bisphosphate aldolase, class II: CKR_3178.
5'-Methylthioadenosine <=> 5-Methylthio-D-ribose. 5'-Methylthioadenosine + H2O <=> Adenine + 5-Methylthio-D-ribose (R01401, EC 3.2.2.9). Catalysed by adenosylhomocysteine nucleosidase: CKR_1095.
5'-Methylthioadenosine <=> S-Methyl-5-thio-D-ribose 1-phosphate. 5'-Methylthioadenosine + Orthophosphate <=> Adenine + S-Methyl-5-thio-D-ribose 1-phosphate (R01402, EC 2.4.2.28). Catalysed by purine-nucleoside/S-methyl-5'-thioadenosine phosphorylase / adenosine deaminase: CKR_1241.
5-Aminopentanoate <=> 5-Oxopentanoate. 5-Aminopentanoate + 2-Oxoglutarate <=> 5-Oxopentanoate + L-Glutamate (R02274, EC 2.6.1.48). Catalysed by 4-aminobutyrate aminotransferase / (S)-3-amino-2-methylpropionate transaminase / 5-aminovalerate transaminase: CKR_1808, CKR_2759.
L-2-Aminoadipate <=> 2-Oxoadipate. L-2-Aminoadipate + 2-Oxoglutarate <=> 2-Oxoadipate + L-Glutamate (R01939, EC 2.6.1.39). Catalysed by 2-aminoadipate transaminase: CKR_0384.
alpha-D-Glucose 6-phosphate <=> beta-D-Glucose 6-phosphate (R02739, EC 5.3.1.9). Catalysed by glucose-6-phosphate isomerase: CKR_3079.
L-Glutamate <=> L-Glutamyl-tRNA(Glu). tRNA(Glu) + L-Glutamate + ATP <=> L-Glutamyl-tRNA(Glu) + Diphosphate + AMP (R05578, EC 6.1.1.17). Catalysed by glutamyl-tRNA synthetase: CKR_1351.
2-Phosphoglycolate <=> Glycolate. 2-Phosphoglycolate + H2O <=> Glycolate + Orthophosphate (R01334, EC 3.1.3.18). Catalysed by phosphoglycolate phosphatase: CKR_1662.
Glycolate + Oxygen <=> Glyoxylate + Hydrogen peroxide (R00475, EC 1.1.3.15). Catalysed by glycolate dehydrogenase FAD-linked subunit: CKR_1654, CKR_3102.
Glyoxylate + L-Glutamate <=> 2-Oxoglutarate + Glycine. Glycine + 2-Oxoglutarate <=> Glyoxylate + L-Glutamate (R00372, EC 2.6.1.-). Catalysed by 2-aminoadipate transaminase: CKR_0384.
Glyoxylate <=> Glycine. L-Alanine + Glyoxylate <=> Pyruvate + Glycine (R00369, EC 2.6.1.-). Catalysed by 2-aminoadipate transaminase: CKR_0384.
Uridine <=> alpha-D-Ribose 1-phosphate. Uridine + Orthophosphate <=> Uracil + alpha-D-Ribose 1-phosphate (R01876, EC 2.4.2.2). Catalysed by pyrimidine-nucleoside phosphorylase: CKR_1140; purine/pyrimidine-nucleoside phosphorylase: CKR_0279.
1,4-Dihydroxy-2-naphthoate + all-trans-Polyprenyl diphosphate <=> Demethylmenaquinol. all-trans-Polyprenyl diphosphate + 1,4-Dihydroxy-2-naphthoate <=> Demethylmenaquinol + Diphosphate + CO2 (R10757, EC 2.5.1.74). Catalysed by 1,4-dihydroxy-2-naphthoate polyprenyltransferase: CKR_1391.
Demethylmenaquinol <=> Menaquinol. Demethylmenaquinol + S-Adenosyl-L-methionine <=> Menaquinol + S-Adenosyl-L-homocysteine (R09736, EC 2.1.1.163). Catalysed by demethylmenaquinone methyltransferase / 2-methoxy-6-polyprenyl-1,4-benzoquinol methylase: CKR_1389.
2-Methoxy-6-all-trans-polyprenyl-1,4-benzoquinol <=> 5-Methoxy-2-methyl-3-(all-trans-polyprenyl)benzene-1,4-diol. S-Adenosyl-L-methionine + 2-Methoxy-6-all-trans-polyprenyl-1,4-benzoquinol <=> S-Adenosyl-L-homocysteine + 5-Methoxy-2-methyl-3-(all-trans-polyprenyl)benzene-1,4-diol (R09737, EC 2.1.1.201). Catalysed by demethylmenaquinone methyltransferase / 2-methoxy-6-polyprenyl-1,4-benzoquinol methylase: CKR_1389.

Name of this pathway: Metabolic pathways - Clostridium kluyveri NBRC 12016
KEGG pathway ckr01100
